One subsystem of HOP92 (SysBioChalmers/EnzymeConstrained_humanModels), a genome-scale metabolic model of Homo sapiens: 59 reactions and 6 genes.

reaction | equation | compartment | EC | gene rule | PMID
Long-Chain-Fatty-Acid Coenzyme A Ligase | AMP + lauroyl-CoA + PPi ⇌ ATP + CoA + lauric acid | cytosol | 6.2.1.3 | ACSL4 or ACSL3 or SLC27A2 or ACSL1 or ACSL5 | -
Long-Chain-Fatty-Acid Coenzyme A Ligase | AMP + PPi + tridecanoyl-CoA ⇌ ATP + CoA + tridecylic acid | cytosol | 6.2.1.3 | ACSL4 or ACSL3 or SLC27A2 or ACSL1 or ACSL5 | -
HMR_0196 | AMP + myristoyl-CoA + PPi ⇌ ATP + CoA + myristic acid | cytosol | 6.2.1.3 | ACSL4 or ACSL3 or SLC27A2 or ACSL1 or ACSL5 | -
Long-Chain-Fatty-Acid Coenzyme A Ligase | (9E)-tetradecenoic acid + ATP + CoA ⇌ (9E)-tetradecenoyl-CoA + AMP + PPi | cytosol | 6.2.1.3 | ACSL4 or ACSL3 or SLC27A2 or ACSL1 or ACSL5 | -
Long-Chain-Fatty-Acid Coenzyme A Ligase | (7Z)-tetradecenoic acid + ATP + CoA ⇌ (7Z)-tetradecenoyl-CoA + AMP + PPi | cytosol | 6.2.1.3 | ACSL4 or ACSL3 or SLC27A2 or ACSL1 or ACSL5 | -
Long-Chain-Fatty-Acid Coenzyme A Ligase | 5-tetradecenoyl-CoA + AMP + PPi ⇌ ATP + CoA + physeteric acid | cytosol | 6.2.1.3 | ACSL4 or ACSL3 or SLC27A2 or ACSL1 or ACSL5 | -
HMR_0213 | AMP + pentadecanoyl-CoA + PPi ⇌ ATP + CoA + pentadecylic acid | cytosol | 6.2.1.3 | ACSL4 or ACSL3 or SLC27A2 or ACSL1 or ACSL5 | -
HMR_0217 | AMP + palmitoyl-CoA + PPi ⇌ ATP + CoA + palmitate | cytosol | 6.2.1.3 | ACSL4 or ACSL3 or SLC27A2 or ACSL1 or ACSL5 | 8584017, 10548543, 17379924, 17681178
HMR_0226 | AMP + palmitoleoyl-CoA + PPi ⇌ ATP + CoA + palmitolate | cytosol | 6.2.1.3 | ACSL4 or ACSL3 or SLC27A2 or ACSL1 or ACSL5 | 8584017, 9784915, 10479480
Long-Chain-Fatty-Acid Coenzyme A Ligase | 7-hexadecenoyl-CoA + AMP + PPi ⇌ 7-palmitoleic acid + ATP + CoA | cytosol | 6.2.1.3 | ACSL4 or ACSL3 or SLC27A2 or ACSL1 or ACSL5 | -
HMR_0237 | AMP + heptadecanoyl-CoA + PPi ⇌ ATP + CoA + margaric acid | cytosol | 6.2.1.3 | ACSL4 or ACSL3 or SLC27A2 or ACSL1 or ACSL5 | -
Long-Chain-Fatty-Acid Coenzyme A Ligase | (10Z)-heptadecenoic acid + ATP + CoA ⇌ (10Z)-heptadecenoyl-CoA + AMP + PPi | cytosol | 6.2.1.3 | ACSL4 or ACSL3 or SLC27A2 or ACSL1 or ACSL5 | -
Long-Chain-Fatty-Acid Coenzyme A Ligase | 9-heptadecenoyl-CoA + AMP + PPi ⇌ 9-heptadecylenic acid + ATP + CoA | cytosol | 6.2.1.3 | ACSL4 or ACSL3 or SLC27A2 or ACSL1 or ACSL5 | -
HMR_0249 | AMP + PPi + stearoyl-CoA ⇌ ATP + CoA + stearate | cytosol | 6.2.1.3 | ACSL4 or ACOT2 or ACSL3 or SLC27A2 or ACSL1 or ACSL5 | 8584017
Long-Chain-Fatty-Acid Coenzyme A Ligase | (13Z)-octadecenoic acid + ATP + CoA ⇌ (13Z)-octadecenoyl-CoA + AMP + PPi | cytosol | 6.2.1.3 | ACSL4 or ACSL3 or SLC27A2 or ACSL1 or ACSL5 | -
Long-Chain-Fatty-Acid Coenzyme A Ligase | (13Z)-octadecenoyl-CoA + AMP + PPi ⇌ (7Z)-octadecenoic acid + ATP + CoA | cytosol | 6.2.1.3 | ACSL4 or ACSL3 or SLC27A2 or ACSL1 or ACSL5 | -
HMR_0259 | AMP + cis-vaccenoyl-CoA + PPi ⇌ ATP + cis-vaccenic acid + CoA | cytosol | 6.2.1.3 | ACSL4 or ACSL3 or SLC27A2 or ACSL1 or ACSL5 | -
HMR_0263 | ATP + CoA + oleate → AMP + oleoyl-CoA + PPi | cytosol | 6.2.1.3 | ACSL4 or ACSL3 or SLC27A2 or ACSL1 or ACSL5 | 8584017
Long-Chain-Fatty-Acid Coenzyme A Ligase | (9E)-octadecenoyl-CoA + AMP + PPi ⇌ ATP + CoA + elaidate | cytosol | 6.2.1.3 | ACSL4 or ACSL3 or SLC27A2 or ACSL1 or ACSL5 | -
HMR_0275 | (6Z,9Z)-octadecadienoic acid + ATP + CoA ⇌ (6Z,9Z)-octadecadienoyl-CoA + AMP + PPi | cytosol | 6.2.1.3 | ACSL4 or ACSL3 or SLC27A2 or ACSL1 or ACSL5 | -
Long-Chain-Fatty-Acid Coenzyme A Ligase | AMP + nonadecanoyl-CoA + PPi ⇌ ATP + CoA + nonadecylic acid | cytosol | 6.2.1.3 | ACSL4 or ACSL3 or SLC27A2 or ACSL1 or ACSL5 | -
HMR_0283 | AMP + eicosanoyl-CoA + PPi ⇌ ATP + CoA + eicosanoate | cytosol | 6.2.1.3 | ACSL4 or ACSL3 or SLC27A2 or ACSL1 or ACSL5 | -
Long-Chain-Fatty-Acid Coenzyme A Ligase | (13Z)-eicosenoic acid + ATP + CoA ⇌ (13Z)-eicosenoyl-CoA + AMP + PPi | cytosol | 6.2.1.3 | ACSL4 or ACSL3 or SLC27A2 or ACSL1 or ACSL5 | -
Long-Chain-Fatty-Acid Coenzyme A Ligase | (11Z)-eicosenoyl-CoA + AMP + PPi ⇌ ATP + cis-gondoic acid + CoA | cytosol | 6.2.1.3 | ACSL4 or ACSL3 or SLC27A2 or ACSL1 or ACSL5 | -
Long-Chain-Fatty-Acid Coenzyme A Ligase | 9-eicosenoic acid + ATP + CoA ⇌ 9-eicosenoyl-CoA + AMP + PPi | cytosol | 6.2.1.3 | ACSL4 or ACSL3 or SLC27A2 or ACSL1 or ACSL5 | -
Long-Chain-Fatty-Acid Coenzyme A Ligase | (8Z,11Z)-eicosadienoyl-CoA + AMP + PPi ⇌ 8,11-eicosadienoic acid + ATP + CoA | cytosol | 6.2.1.3 | ACSL4 or ACSL3 or SLC27A2 or ACSL1 or ACSL5 | -
Long-Chain-Fatty-Acid Coenzyme A Ligase | (5Z,8Z,11Z)-eicosatrienoyl-CoA + AMP + PPi ⇌ ATP + CoA + mead acid | cytosol | 6.2.1.3 | ACSL4 or ACSL3 or SLC27A2 or ACSL1 or ACSL5 | -
Long-Chain-Fatty-Acid Coenzyme A Ligase | AMP + heneicosanoyl-CoA + PPi ⇌ ATP + CoA + henicosanoic acid | cytosol | 6.2.1.3 | ACSL4 or ACSL3 or SLC27A2 or ACSL1 or ACSL5 | -
HMR_0313 | AMP + docosanoyl-CoA + PPi ⇌ ATP + behenic acid + CoA | cytosol | 6.2.1.3 | ACSL4 or ACSL3 or SLC27A2 or ACSL1 or ACSL5 | -
Long-Chain-Fatty-Acid Coenzyme A Ligase | (13Z)-docosenoyl-CoA + AMP + PPi ⇌ ATP + cis-erucic acid + CoA | cytosol | 6.2.1.3 | ACSL4 or ACSL3 or SLC27A2 or ACSL1 or ACSL5 | -
Long-Chain-Fatty-Acid Coenzyme A Ligase | (11Z)-docosenoyl-CoA + AMP + PPi ⇌ ATP + cis-cetoleic acid + CoA | cytosol | 6.2.1.3 | ACSL4 or ACSL3 or SLC27A2 or ACSL1 or ACSL5 | -
Long-Chain-Fatty-Acid Coenzyme A Ligase | AMP + PPi + tricosanoyl-CoA ⇌ ATP + CoA + tricosanoic acid | cytosol | 6.2.1.3 | ACSL4 or ACSL3 or SLC27A2 or ACSL1 or ACSL5 | -
HMR_0331 | AMP + PPi + tetracosanoyl-CoA ⇌ ATP + CoA + lignocerate | cytosol | 6.2.1.3 | ACSL4 or ACSL3 or SLC27A2 or ACSL1 or ACSL5 | -
HMR_0337 | (15Z)-tetracosenoyl-CoA + AMP + PPi ⇌ ATP + CoA + nervonic acid | cytosol | 6.2.1.3 | ACSL4 or ACSL3 or SLC27A2 or ACSL1 or ACSL5 | -
HMR_0341 | AMP + hexacosanoyl-CoA + PPi ⇌ ATP + cerotic acid + CoA | cytosol | 6.2.1.3 | ACSL4 or ACSL3 or SLC27A2 or ACSL1 or ACSL5 | -
Long-Chain-Fatty-Acid Coenzyme A Ligase | AMP + hexacosenoyl-CoA + PPi ⇌ ATP + CoA + ximenic acid | cytosol | 6.2.1.3 | ACSL4 or ACSL3 or SLC27A2 or ACSL1 or ACSL5 | -
HMR_0349 | AMP + linolenoyl-CoA + PPi ⇌ ATP + CoA + linolenate | cytosol | 6.2.1.3 | ACSL4 or ACSL3 or SLC27A2 or ACSL1 or ACSL5 | -
HMR_0353 | (6Z,9Z,12Z,15Z)-octadecatetraenoyl-CoA + AMP + PPi ⇌ ATP + CoA + stearidonic acid | cytosol | 6.2.1.3 | ACSL4 or ACSL3 or SLC27A2 or ACSL1 or ACSL5 | -
HMR_0357 | (8Z,11Z,14Z,17Z)-eicosatetraenoyl-CoA + AMP + PPi ⇌ ATP + CoA + omega-3-arachidonic acid | cytosol | 6.2.1.3 | ACSL4 or ACSL3 or SLC27A2 or ACSL1 or ACSL5 | -
HMR_0361 | (5Z,8Z,11Z,14Z,17Z)-eicosapentaenoyl-CoA + AMP + PPi ⇌ ATP + CoA + EPA | cytosol | 6.2.1.3 | ACSL4 or ACSL3 or SLC27A2 or ACSL1 or ACSL5 | 10479480, 9784915
HMR_0365 | (7Z,10Z,13Z,16Z,19Z)-docosapentaenoyl-CoA + AMP + PPi ⇌ ATP + CoA + DPA | cytosol | 6.2.1.3 | ACSL4 or ACSL3 or SLC27A2 or ACSL1 or ACSL5 | -
HMR_0369 | (9Z,12Z,15Z,18Z,21Z)-TPA + ATP + CoA ⇌ (9Z,12Z,15Z,18Z,21Z)-tetracosapentaenoyl-CoA + AMP + PPi | cytosol | 6.2.1.3 | ACSL4 or ACSL3 or SLC27A2 or ACSL1 or ACSL5 | -
HMR_0373 | (6Z,9Z,12Z,15Z,18Z,21Z)-THA + ATP + CoA ⇌ (6Z,9Z,12Z,15Z,18Z,21Z)-tetracosahexaenoyl-CoA + AMP + PPi | cytosol | 6.2.1.3 | ACSL4 or ACSL3 or SLC27A2 or ACSL1 or ACSL5 | 9784915
HMR_0377 | (4Z,7Z,10Z,13Z,16Z,19Z)-docosahexaenoyl-CoA + AMP + PPi ⇌ ATP + CoA + DHA | cytosol | 6.2.1.3 | ACSL4 or ACSL3 or SLC27A2 or ACSL1 or ACSL5 | -
Long-Chain-Fatty-Acid Coenzyme A Ligase | (11Z,14Z,17Z)-eicosatrienoic acid + ATP + CoA ⇌ (11Z,14Z,17Z)-eicosatrienoyl-CoA + AMP + PPi | cytosol | 6.2.1.3 | ACSL4 or ACSL3 or SLC27A2 or ACSL1 or ACSL5 | -
Long-Chain-Fatty-Acid Coenzyme A Ligase | 13,16,19-docosatrienoic acid + ATP + CoA ⇌ 13,16,19-docosatrienoyl-CoA + AMP + PPi | cytosol | 6.2.1.3 | ACSL4 or ACSL3 or SLC27A2 or ACSL1 or ACSL5 | -
Long-Chain-Fatty-Acid Coenzyme A Ligase | 10,13,16,19-docosatetraenoic acid + ATP + CoA ⇌ 10,13,16,19-docosatetraenoyl-CoA + AMP + PPi | cytosol | 6.2.1.3 | ACSL4 or ACSL3 or SLC27A2 or ACSL1 or ACSL5 | -
Long-Chain-Fatty-Acid Coenzyme A Ligase | 12,15,18,21-tetracosatetraenoic acid + ATP + CoA ⇌ 12,15,18,21-tetracosatetraenoyl-CoA + AMP + PPi | cytosol | 6.2.1.3 | ACSL4 or ACSL3 or SLC27A2 or ACSL1 or ACSL5 | -
HMR_0397 | AMP + linoleoyl-CoA + PPi ⇌ ATP + CoA + linoleate | cytosol | 6.2.1.3 | ACSL4 or ACSL3 or SLC27A2 or ACSL1 or ACSL5 | 8584017
HMR_0401 | AMP + gamma-linolenoyl-CoA + PPi ⇌ ATP + CoA + gamma-linolenate | cytosol | 6.2.1.3 | ACSL4 or ACSL3 or SLC27A2 or ACSL1 or ACSL5 | 8584017
HMR_0405 | AMP + dihomo-gamma-linolenoyl-CoA + PPi ⇌ ATP + CoA + dihomo-gamma-linolenate | cytosol | 6.2.1.3 | ACSL4 or ACSL3 or SLC27A2 or ACSL1 or ACSL5 | -
HMR_0409 | AMP + arachidonyl-CoA + PPi ⇌ arachidonate + ATP + CoA | cytosol | 6.2.1.3 | ACSL4 or ACSL3 or SLC27A2 or ACSL1 or ACSL5 | 8584017, 12525535, 11889465
HMR_0413 | (7Z,10Z,13Z,16Z)-docosatetraenoyl-CoA + AMP + PPi ⇌ adrenic acid + ATP + CoA | cytosol | 6.2.1.3 | ACSL4 or ACSL3 or SLC27A2 or ACSL1 or ACSL5 | -
HMR_0417 | (9Z,12Z,15Z,18Z)-TTA + ATP + CoA ⇌ (9Z,12Z,15Z,18Z)-tetracosatetraenoyl-CoA + AMP + PPi | cytosol | 6.2.1.3 | ACSL4 or ACSL3 or SLC27A2 or ACSL1 or ACSL5 | -
HMR_0421 | (6Z,9Z,12Z,15Z,18Z)-TPA + ATP + CoA ⇌ (6Z,9Z,12Z,15Z,18Z)-tetracosapentaenoyl-CoA + AMP + PPi | cytosol | 6.2.1.3 | ACSL4 or ACSL3 or SLC27A2 or ACSL1 or ACSL5 | 10479480, 9784915
HMR_0425 | (4Z,7Z,10Z,13Z,16Z)-DPA + ATP + CoA ⇌ (4Z,7Z,10Z,13Z,16Z)-docosapentaenoyl-CoA + AMP + PPi | cytosol | 6.2.1.3 | ACSL4 or ACSL3 or SLC27A2 or ACSL1 or ACSL5 | -
Long-Chain-Fatty-Acid Coenzyme A Ligase | (11Z,14Z)-eicosadienoic acid + ATP + CoA ⇌ (11Z,14Z)-eicosadienoyl-CoA + AMP + PPi | cytosol | 6.2.1.3 | ACSL4 or ACSL3 or SLC27A2 or ACSL1 or ACSL5 | -
Long-Chain-Fatty-Acid Coenzyme A Ligase | (13Z,16Z)-docosadienoic acid + ATP + CoA ⇌ (13Z,16Z)-docosadienoyl-CoA + AMP + PPi | cytosol | 6.2.1.3 | ACSL4 or ACSL3 or SLC27A2 or ACSL1 or ACSL5 | -
Long-Chain-Fatty-Acid Coenzyme A Ligase | 10,13,16-docosatrienoyl-CoA + AMP + PPi ⇌ 10,13,16-docosatriynoic acid + ATP + CoA | cytosol | 6.2.1.3 | ACSL4 or ACSL3 or SLC27A2 or ACSL1 or ACSL5 | -

Subsystem: Fatty acid activation (cytosolic)